A KEGG organism pathway
Organism: Bacillus sp. BS34A (Prokaryotes > Bacteria > Bacilli > Bacillus)
Genes are placed on KEGG's reference pathway by orthology. The organism may not use every step.

## Reaction sequence 1 (genes listed for only part of it)
Step 1: Acetyl-CoA + Oxaloacetate <=> Citrate. Citrate + CoA <=> Acetyl-CoA + H2O + Oxaloacetate (R00351, EC 2.3.3.1, 2.3.3.5). Catalysed by citrate synthase: citA (BS34A_10640), mmgD (BS34A_26500), citZ (BS34A_31770).
Step 2: Citrate <=> cis-Aconitate. Citrate <=> cis-Aconitate + H2O (R01325, EC 4.2.1.3). Catalysed by aconitate hydratase: citB (BS34A_19940).
Step 3: cis-Aconitate <=> Isocitrate. Isocitrate <=> cis-Aconitate + H2O (R01900, EC 4.2.1.3). Catalysed by aconitate hydratase: citB.
Step 4: Isocitrate => Glyoxylate. Reaction R00479. No gene is listed for this step.
Step 5: Acetyl-CoA + Glyoxylate => (S)-Malate. Reaction R00472 or R00473 then R10612. No gene is listed for this step.
Step 6: (S)-Malate <=> Oxaloacetate. (S)-Malate + NAD+ <=> Oxaloacetate + NADH + H+ (R00342, EC 1.1.1.37). Catalysed by malate dehydrogenase: mdh (BS34A_31750).

## Further reactions
  Acetyl-CoA => Acetoacetyl-CoA. 2 Acetyl-CoA <=> CoA + Acetoacetyl-CoA (R00238, EC 2.3.1.9). Catalysed by acetyl-CoA C-acetyltransferase: mmgA (BS34A_26530), yhfS (BS34A_11490).
  (2S)-Ethylmalonyl-CoA <=> (2R)-Ethylmalonyl-CoA (R09979, EC 5.1.99.1). Catalysed by methylmalonyl-CoA/ethylmalonyl-CoA epimerase: BS34A_26280.
  Propanoyl-CoA => (S)-Methylmalonyl-CoA. ATP + Propanoyl-CoA + HCO3- <=> ADP + Orthophosphate + (S)-Methylmalonyl-CoA (R01859, EC 6.4.1.3). Catalysed by propionyl-CoA carboxylase beta subunit: yqjD (BS34A_26270).
  (S)-Methylmalonyl-CoA => (R)-Methylmalonyl-CoA. (R)-Methylmalonyl-CoA <=> (S)-Methylmalonyl-CoA (R02765, EC 5.1.99.1). Catalysed by methylmalonyl-CoA/ethylmalonyl-CoA epimerase: BS34A_26280.
  Glycolate + Oxygen <=> Glyoxylate + Hydrogen peroxide (R00475, EC 1.1.3.15). Catalysed by glycolate dehydrogenase FAD-linked subunit: glcD (BS34A_31290); glycolate dehydrogenase iron-sulfur subunit: glcF_1 (BS34A_31300).
  Hydrogen peroxide => Oxygen. 2 Hydrogen peroxide <=> Oxygen + 2 H2O (R00009, EC 1.11.1.6). Catalysed by catalase: katA (BS34A_10010), katX (BS34A_41840), katE (BS34A_42310).
  Glycine => L-Serine. 5,10-Methylenetetrahydrofolate + Glycine + H2O <=> Tetrahydrofolate + L-Serine (R00945, EC 2.1.2.1). Catalysed by glycine hydroxymethyltransferase: glyA (BS34A_40050).
  Hydroxypyruvate => D-Glycerate. D-Glycerate + NAD+ <=> Hydroxypyruvate + NADH + H+ (R01388, EC 1.1.1.81). Catalysed by glyoxylate/hydroxypyruvate/2-ketogluconate reductase: yvcT (BS34A_37770).
  Hydroxypyruvate => D-Glycerate. D-Glycerate + NADP+ <=> Hydroxypyruvate + NADPH + H+ (R01392, EC 1.1.1.79, 1.1.1.81). Catalysed by glyoxylate/hydroxypyruvate/2-ketogluconate reductase: yvcT.
  Glycine => Ammonia. Glycine + Tetrahydrofolate + NAD+ <=> 5,10-Methylenetetrahydrofolate + Ammonia + CO2 + NADH + H+ (R01221, EC 1.4.1.27). Catalysed by glycine cleavage system P protein (glycine dehydrogenase) subunit 1: gcvPA (BS34A_26940); glycine cleavage system P protein (glycine dehydrogenase) subunit 2: gcvPB (BS34A_26930); dihydrolipoyl dehydrogenase: lpdV (BS34A_26420), pdhD (BS34A_16210), acoL (BS34A_09060); glycine cleavage system T protein (aminomethyltransferase): gcvT (BS34A_26950); glycine cleavage system H protein: yusH (BS34A_35780).
  Oxalate => Formate. Oxalate <=> Formate + CO2 (R00522, EC 4.1.1.2). Catalysed by oxalate decarboxylase: yoaN (BS34A_20690), oxdC (BS34A_36280).
  Formate <=> CO2. Formate + NAD+ <=> H+ + CO2 + NADH (R00519, EC 1.17.1.9). Catalysed by formate dehydrogenase major subunit: yrhE (BS34A_29700), yjgC (BS34A_13470).
  Glycolate <=> Glyoxylate. Glycolate + NADP+ <=> Glyoxylate + NADPH + H+ (R00465, EC 1.1.1.79). Catalysed by glyoxylate/hydroxypyruvate/2-ketogluconate reductase: yvcT.
  Glycolate => Glyoxylate. Glycolate + Acceptor <=> Glyoxylate + Reduced acceptor (R00476, EC 1.1.99.14). Catalysed by glycolate dehydrogenase FAD-linked subunit: glcD; glycolate dehydrogenase iron-sulfur subunit: glcF_1.
  L-Glutamate => L-Glutamine. ATP + L-Glutamate + Ammonia <=> ADP + Orthophosphate + L-Glutamine (R00253, EC 6.3.1.2). Catalysed by glutamine synthetase: glnA (BS34A_19160).
  D-Glycerate => 2-Phospho-D-glycerate. D-Glycerate + ATP <=> 2-Phospho-D-glycerate + ADP (R08572, EC 2.7.1.165). Catalysed by glycerate 2-kinase: glxK (BS34A_43310).
  Acetate => Acetyl-CoA. ATP + Acetate + CoA <=> AMP + Diphosphate + Acetyl-CoA (R00235, EC 6.2.1.1). Catalysed by acetyl-CoA synthetase: ytcI (BS34A_32210), acsA (BS34A_32350).
  4-Hydroxy-2-oxoglutarate <=> Pyruvate + Glyoxylate (R00470, EC 4.1.3.42). Catalysed by 2-dehydro-3-deoxyphosphogluconate aldolase / (4S)-4-hydroxy-2-oxoglutarate aldolase: kdgA (BS34A_24370).
  N-Formylderivatives => Formate. 10-Formyltetrahydrofolate + H2O <=> Formate + Tetrahydrofolate (R00944, EC 3.5.1.10). Catalysed by formyltetrahydrofolate deformylase: purU (BS34A_14510).
  meso-Tartaric acid <=> 2-Hydroxy-3-oxosuccinate. meso-Tartaric acid + NAD+ <=> 2-Hydroxy-3-oxosuccinate + NADH + H+ (R02545, EC 1.1.1.93). Catalysed by tartrate dehydrogenase/decarboxylase / D-malate dehydrogenase: ycsA (BS34A_04590).
  (R,R)-Tartaric acid <=> 2-Hydroxy-3-oxosuccinate. (R,R)-Tartaric acid + NAD+ <=> 2-Hydroxy-3-oxosuccinate + NADH + H+ (R06180, EC 1.1.1.93). Catalysed by tartrate dehydrogenase/decarboxylase / D-malate dehydrogenase: ycsA.

The pathway described above: Glyoxylate and dicarboxylate metabolism - Bacillus sp. BS34A
KEGG pathway bacl00630
Class: Metabolism > Carbohydrate metabolism

## Modules complete in this genome
  Glycine cleavage system (M00621)
